De Novo Triacylglycerol Biosynthesis TG(24:0/18:1(11Z)/22:5(7Z,10Z,13Z,16Z,19Z)) (SMP0020280, PW021155)

Organism: Homo sapiens
Category: Metabolic

Summary:
A triglyceride (TG, triacylglycerol, TAG, or triacylglyceride) is an ester derived from glycerol and three fatty acids. Triglycerides are the main constituents of body fat in humans and other animals, as well as vegetable fat. They are also present in the blood to enable the bidirectional transference of adipose fat and blood glucose from the liver, and are a major component of human skin oils. (Wikipedia) De novo biosynthesis of triglycerides is also known as the phosphatidic acid pathway, and it is mainly associated with the liver and adipose tissue. All membrane-localized enzymes are coloured dark green in the image. First, dihydroxyacetone phosphate (or glycerone phosphate) from glycolysis is used by the cytosolic enzyme glycerol-3-phosphate dehydrogenase [NAD(+)] to synthesize sn-glycerol 3-phosphate. Second, the mitochondrial outer membrane enzyme glycerol-3-phosphate acyltransferase esterifies an acyl-group to the sn-1 position of sn-glycerol 3-phosphate to form 1-acyl-sn-glycerol 3-phosphate (lysophosphatidic acid or LPA). The next three steps are localized to the endoplasmic reticulum membrane. The enzyme 1-acyl-sn-glycerol-3-phosphate acyltransferase converts LPA into phosphatidic acid (1,2-diacyl-sn-glycerol 3-phosphate) by esterifying an acyl-group to the sn-2 position of the glycerol backbone. Next, magnesium-dependent phosphatidate phosphatase catalyzes the conversion of phosphatidic acid into diacylglycerol. Last, the enzyme diacylglycerol O-acyltransferase synthesizes triacylglycerol from diacylglycerol and a fatty acyl-CoA.

Reactions and transport:
1. NADH + Dihydroxyacetone phosphate + Hydrogen Ion => NAD + Glycerol 3-phosphate; enzyme: Glycerol-3-phosphate dehydrogenase [NAD(+)], cytoplasmic (GPD1)
2. Tetracosanoyl-CoA + Glycerol 3-phosphate => Coenzyme A + LPA(24:0/0:0); enzyme: Glycerol-3-phosphate acyltransferase 1, mitochondrial (GPAM)
3. LPA(24:0/0:0) + cis-Vaccenoyl-CoA => Coenzyme A + PA(24:0/18:1(11Z)); enzyme: 1-acyl-sn-glycerol-3-phosphate acyltransferase alpha (AGPAT1)
4. PA(24:0/18:1(11Z)) + Water => DG(24:0/18:1(11Z)/0:0) + Phosphate; enzyme: Phosphatidate phosphatase LPIN1 (LPIN1)
5. Clupanodonoyl-CoA + DG(24:0/18:1(11Z)/0:0) => Coenzyme A + TG(24:0/18:1(11Z)/22:5(7Z,10Z,13Z,16Z,19Z)); enzyme: Diacylglycerol O-acyltransferase 1 (DGAT1)

Linked pathways:
Glycolysis via Dihydroxyacetone phosphate

Proteins:
Glycerol-3-phosphate acyltransferase 1, mitochondrial (GPAM, Q9HCL2); Glycerol-3-phosphate dehydrogenase [NAD(+)], cytoplasmic (GPD1, P21695); 1-acyl-sn-glycerol-3-phosphate acyltransferase alpha (AGPAT1, Q99943); Diacylglycerol O-acyltransferase 1 (DGAT1, O75907); Phosphatidate phosphatase LPIN1 (LPIN1, Q14693)

Metabolites:
Clupanodonoyl-CoA; Coenzyme A; DG(24:0/18:1(11Z)/0:0); Dihydroxyacetone phosphate; Glycerol 3-phosphate; Hydrogen Ion; LPA(24:0/0:0); NAD; NADH; PA(24:0/18:1(11Z)); Phosphate; TG(24:0/18:1(11Z)/22:5(7Z,10Z,13Z,16Z,19Z)); Tetracosanoyl-CoA; Water; cis-Vaccenoyl-CoA

References:
PMID 18238778, PMID 21873652, PMID 16214399, PMID 8944226, PMID 24549054, PMID 7772607, PMID 14702039, PMID 17974005